Aflatoxin biosynthesis in Campylobacter concisus (strain 13826)
Subsystem of Path2Models BMID000000141824, a genome-scale metabolic model of Campylobacter concisus (strain 13826). It holds 1 reaction and 4 genes.
The model assigns no subsystems; reactions are grouped by the KEGG pathway of their KEGG reaction, so a group may be only a fragment of its pathway. Arrows are two-way because the pipeline did not curate directions.

- H(+) + malonyl-CoA(5-) + ADP + phosphate <-> acetyl-CoA(4-) + ATP + bicarbonate in the intracellular. Acetyl-CoA:carbon-dioxide ligase (ADP-forming) (EC 6.4.1.2), encoded by CCC13826_0559 or CCC13826_0941 or CCC13826_2103 or CCC13826_2104.

Genes: CCC13826_0559, CCC13826_0941, CCC13826_2103, CCC13826_2104